One subsystem of 179628.0 (lanl/friendlyNets), a genome-scale metabolic model of Clostridium thermopalmarium: 12 reactions and 9 genes.
The model file names no subsystems; reactions are grouped by the subsystem or pathway that their identifiers have in BiGG, VMH, KEGG or MetaCyc, so a group may be only a fragment of its pathway.

1. NAD+ phosphohydrolase, EC 3.6.1.22, 3.6.1.9
   H2O + NAD -> AMP + 2 H+ + Nicotinamide ribonucleotide  (cytosol)
   Genes: WP_061859245.1

2. Nicotinamide ribonucleotide phosphohydrolase, EC 3.1.3.5
   Nicotinamide ribonucleotide + H2O -> N-Ribosylnicotinamide + Phosphate  (cytosol)
   Genes: WP_061857858.1

3. N-Ribosylnicotinamide:orthophosphate ribosyltransferase, EC 2.4.2.1
   Phosphate + N-Ribosylnicotinamide <-> Nicotinamide + H+ + Ribose 1-phosphate  (cytosol)
   Genes: WP_061858987.1 or WP_061857565.1 or WP_061858987.1

4. Nicotinate D-ribonucleoside:orthophosphate ribosyltransferase, EC 2.4.2.1
   Phosphate + Nicotinate D-ribonucleoside <-> H+ + Niacin + Ribose 1-phosphate  (cytosol)
   Genes: WP_061857565.1 or WP_061858987.1

5. nicotinic acid mononucleotide pyrophosphorylase, EC 2.4.2.11, 6.3.4.21
   Niacin + H2O + ATP + PRPP -> ADP + Phosphate + PPi + H+ + Nicotinate ribonucleotide  (cytosol)
   Genes: WP_061857206.1

6. Nicotinate D-ribonucleotide phosphohydrolase, EC 3.1.3.5
   Nicotinate ribonucleotide + H2O -> Nicotinate D-ribonucleoside + Phosphate  (cytosol)
   Genes: WP_061857858.1

7. Nicotinamide-D-ribonucleotide amidohydrolase, EC 3.5.1.42
   H2O + Nicotinamide ribonucleotide <-> NH3 + Nicotinate ribonucleotide  (cytosol)
   Genes: WP_061858567.1

8. ATP:nicotinamide-nucleotide adenylyltransferase, EC 2.7.7.1, 2.7.7.18
   ATP + Nicotinate ribonucleotide <-> Deamido-NAD + PPi  (cytosol)
   Genes: WP_061858645.1

9. deamido-NAD+:ammonia ligase (AMP-forming), EC 6.3.1.5, 6.3.5.1
   ATP + NH3 + Deamido-NAD -> NAD + PPi + AMP + 2 H+  (cytosol)
   Genes: WP_061858620.1

10. Nicotinate D-ribonucleotide:diphosphate phosphoribosyltransferase, EC 2.4.2.11
   PPi + Nicotinate ribonucleotide <-> PRPP + Niacin  (cytosol)
   Genes: WP_061857206.1

11. ATP:nicotinamide-nucleotide adenylyltransferase, EC 2.7.7.1, 2.7.7.18
   ATP + Nicotinamide ribonucleotide -> NAD + PPi  (cytosol)
   Genes: WP_061858645.1

12. ATP:NAD+ 2'-phosphotransferase, EC 2.7.1.23
   ATP + NAD -> NADP + ADP + H+  (cytosol)
   Genes: WP_061857392.1

Subsystem: Nicotinate and nicotinamide metabolism